Path2Models BMID000000142788: Nicotinate and nicotinamide metabolism
Organism: Bordetella bronchiseptica 253
19 reactions and 21 genes.
The model assigns no subsystems; reactions are grouped by the KEGG pathway of their KEGG reaction, so a group may be only a fragment of its pathway. Arrows are two-way because the pipeline did not curate directions.

- fumarate(2-) ⇌ maleate(2-) in the intracellular. Maleate cis-trans-isomerase (EC 5.2.1.1), encoded by BN112_1929 or BN112_2860 or BN112_3145. KEGG R01087.
- H(+) + H(+) + Iminoaspartate + NADPH ⇌ L-aspartate(1-) + NADP(+) in the intracellular. L-aspartate:NADP+ oxidoreductase (deaminating) (EC 1.4.1.21), encoded by BN112_1768 or BN112_3157 or BN112_3641. KEGG R07407.
- H(+) + H(+) + NADH(2-) + Iminoaspartate ⇌ L-aspartate(1-) + NAD(+) in the intracellular. L-aspartate:NAD+ oxidoreductase (deaminating) (EC 1.4.1.21), encoded by BN112_1768 or BN112_3157 or BN112_3641. KEGG R07410.
- H(+) + hydrogen peroxide + Iminoaspartate ⇌ dioxygen + L-aspartate(1-) in the intracellular. L-aspartate:oxygen oxidoreductase (EC 1.4.3.16), encoded by BN112_1768 or BN112_3157 or BN112_3641. KEGG R00481.
- 2 H(+) + NADH(2-) + dioxygen + 6-hydroxynicotinate ⇌ CO(2) + H2O + NAD(+) + pyridine-2,5-diol in the intracellular. 6-hydroxynicotinate,NADH:oxygen oxidoreductase (3-hydroxylating, decarboxylating) (EC 1.14.13.114), encoded by BN112_1737. KEGG R08764.
- 2 H(+) + 5-phosphoribosyl diphosphate + quinolinate(2-) ⇌ diphosphate(3-) + CO(2) + nicotinate beta-D-ribonucleotide in the intracellular. Nicotinate-nucleotide:pyrophosphate phosphoribosyltransferase (carboxylating) (EC 2.4.2.19), encoded by BN112_4130. KEGG R03348.
- H2O + deamido-NAD(2-) ⇌ 2 H(+) + AMP + nicotinate beta-D-ribonucleotide in the intracellular. Deamino-NAD+ nucleotidohydrolase (EC 3.6.1.22, 3.6.1.9), encoded by BN112_4116. KEGG R03004.
- nicotinate beta-D-ribonucleotide + H2O ⇌ beta-D-ribosylnicotinate + phosphate in the intracellular. Nicotinate D-ribonucleotide phosphohydrolase (EC 3.1.3.5), encoded by BN112_0822 or BN112_2980. KEGG R03346.
- H(+) + nicotinate beta-D-ribonucleotide + ATP ⇌ diphosphate(3-) + deamido-NAD(2-) in the intracellular. ATP:nicotinamide-nucleotide adenylyltransferase (EC 2.7.7.1, 2.7.7.18), encoded by BN112_1647. KEGG R03005.
- H2O + ATP + deamido-NAD(2-) + L-glutamine zwitterion ⇌ H(+) + diphosphate(3-) + AMP + NAD(+) + L-glutamate in the intracellular. Deamido-NAD+:L-glutamine amido-ligase (AMP-forming) (EC 6.3.1.5, 6.3.5.1), encoded by BN112_0326. KEGG R00257.
- H2O + NAD(+) ⇌ 2 H(+) + AMP + beta-nicotinamide D-ribonucleotide in the intracellular. NAD+ phosphohydrolase (EC 3.6.1.22, 3.6.1.9, 6.5.1.2), encoded by BN112_4116. KEGG R00103.
- H(+) + ATP + beta-nicotinamide D-ribonucleotide ⇌ diphosphate(3-) + NAD(+) in the intracellular. ATP:nicotinamide-nucleotide adenylyltransferase (EC 2.7.7.1, 2.7.7.18), encoded by BN112_1647. KEGG R00137.
- H(+) + NADP(+) + ADP ⇌ ATP + NAD(+) in the intracellular. ATP:NAD+ 2'-phosphotransferase (EC 2.7.1.23), encoded by BN112_4476 or BN112_1569 or BN112_1570 or BN112_1571. KEGG R00104.
- NADPH + NAD(+) ⇌ NADH(2-) + NADP(+) in the intracellular. NADPH:NAD+ oxidoreductase (EC 1.6.1.1, 1.6.1.2), encoded by BN112_1569 or BN112_1570 or BN112_1571 or BN112_4476. KEGG R00112.
- H(+) + diphosphate(3-) + AMP + NAD(+) ⇌ NH4(+) + ATP + deamido-NAD(2-) in the intracellular. deamido-NAD+:ammonia ligase (AMP-forming) (EC 6.3.1.5, 6.3.5.1), encoded by BN112_0326. KEGG R00189.
- H2O + nicotinamide ⇌ NH4(+) + nicotinate in the intracellular. Nicotinamide amidohydrolase (EC 3.5.1.19), encoded by BN112_1556. KEGG R01268.
- H(+) + nicotinate + 5-phosphoribosyl diphosphate ⇌ diphosphate(3-) + nicotinate beta-D-ribonucleotide in the intracellular. Nicotinate D-ribonucleotide:diphosphate phosphoribosyltransferase (EC 2.4.2.11), encoded by BN112_4635. KEGG R01724.
- H2O + beta-nicotinamide D-ribonucleotide ⇌ beta-nicotinamide D-riboside + phosphate in the intracellular. Nicotinamide ribonucleotide phosphohydrolase (EC 3.1.3.5), encoded by BN112_0822 or BN112_2980. KEGG R02323.
- H2O + N-formylmaleamate ⇌ H(+) + formate + maleamate in the intracellular. N-formylmaleamic acid amidohydrolase (EC 3.5.1.106), encoded by BN112_1735 or BN112_3144. KEGG R09126.